Cardiolipin Biosynthesis CL(10:0/16:1(9Z)/20:1(13Z)/26:1(9Z)) (PW005594)

Organism: Saccharomyces cerevisiae S288C
Source: YMDB

Proteins
Probable 1-acyl-sn-glycerol-3-phosphate acyltransferase (SLC1, YDL052C, P33333); Glycerol-3-phosphate O-acyltransferase 1 (GPT1, YBL011W, P32784); Glycerol-3-phosphate O-acyltransferase 2 (GPT2, YKR067W, P36148); Lysophospholipid acyltransferase (ALE1, YOR175C, Q08548); CDP-diacylglycerol--glycerol-3-phosphate 3-phosphatidyltransferase (PGS1, YCL004W, P25578); Phosphatidate cytidylyltransferase (CDS1, YBR029C, P38221); Cardiolipin synthase (CRD1, YDL142C, Q07560); Lipase 5 (TGL5, YOR081C, Q12043); Lipase 4 (TGL4, YKR089C, P36165); Phosphatidylglycerophosphatase GEP4, mitochondrial (GEP4, YHR100C, P38812); Taz1p (N1NWI7); Cld1p (N1P9W4); Mitochondrial distribution and morphology protein 35 (MDM35, YKL053C-A, O60200); Mitochondrial distribution and morphology protein 10 (MDM10, YAL010C, P18409); Maintenance of mitochondrial morphology protein 1 (MMM1, YLL006W, P41800); Mitochondrial distribution and morphology protein 34 (MDM34, YGL219C, P53083); Phosphatidate cytidylyltransferase, mitochondrial (TAM41, YGR046W, P53230); Protein UPS1, mitochondrial (UPS1, YLR193C, Q05776); Lysophosphatidic acid:oleoyl-CoA acyltransferase 1 (LOA1, YPR139C, Q06508); Mitochondrial distribution and morphology protein 12 (MDM12, YOL009C, Q92328)

Metabolites
Coenzyme A; Glycerol 3-phosphate; Pyrophosphate; LPA(16:0/0:0); Cytidine triphosphate; Palmityl-CoA; Dihydroxyacetone phosphate; Cytidine monophosphate; NADPH; NADP; hexadec-2-enoyl-CoA; palmitoyl-CoA; hydron; water; phosphate; PA(16:0/16:1(9Z)); CL(10:0/16:1(9Z)/20:1(13Z)/26:1(9Z)); 1-MLCL(0:0/10:0/16:1(9Z)/20:1(13Z)); 2-MLCL(16:0/16:0/16:0/0:0); CDP-DG(10:0/16:1(9Z)); CDP-DG(20:1(13Z)/26:1(9Z)); PA(10:0/16:1(9Z)); PGP(16:0/16:0); PG(16:0/16:0); Glycerone phosphate

Reactions of these enzymes among the pathway's metabolites
1. PA(10:0/16:1(9Z)) + Hydrogen Ion + Cytidine triphosphate => Pyrophosphate + CDP-DG(10:0/16:1(9Z)); enzyme: Phosphatidate cytidylyltransferase (CDS1), Phosphatidate cytidylyltransferase, mitochondrial (TAM41)
2. CDP-DG(10:0/16:1(9Z)) + Glycerol 3-phosphate => PGP(16:0/16:0) + Hydrogen Ion + Cytidine monophosphate; enzyme: CDP-diacylglycerol--glycerol-3-phosphate 3-phosphatidyltransferase (PGS1)
3. PGP(16:0/16:0) + water => phosphate + PG(16:0/16:0); enzyme: Phosphatidylglycerophosphatase GEP4, mitochondrial (GEP4)
4. PG(16:0/16:0) + CDP-DG(20:1(13Z)/26:1(9Z)) => Cytidine monophosphate + Hydrogen Ion + CL(10:0/16:1(9Z)/20:1(13Z)/26:1(9Z)); enzyme: Cardiolipin synthase (CRD1)
5. CL(10:0/16:1(9Z)/20:1(13Z)/26:1(9Z)) => 1-MLCL(0:0/10:0/16:1(9Z)/20:1(13Z)); enzyme: Cld1p (N1P9W4)
6. 2-MLCL(16:0/16:0/16:0/0:0) => CL(10:0/16:1(9Z)/20:1(13Z)/26:1(9Z)); enzyme: Taz1p (N1NWI7)